Polyketide sugar unit biosynthesis in Thermotoga lettingae (strain ATCC BAA-301 / DSM 14385 / TMO)
Subsystem of Path2Models BMID000000141493, a genome-scale metabolic model of Thermotoga lettingae (strain ATCC BAA-301 / DSM 14385 / TMO). It holds 1 reaction and 2 genes.
The model assigns no subsystems; reactions are grouped by the KEGG pathway of their KEGG reaction, so a group may be only a fragment of its pathway. Arrows are two-way because the pipeline did not curate directions.

reaction | equation | compartment | EC | gene rule | PMID
MNXR31449_i: dTTP:alpha-D-glucose-1-phosphate thymidylyltransferase | H(+) + diphosphate(3-) + dTDP-alpha-D-glucose <-> H(+) + dTTP(3-) + alpha-D-glucose 1-phosphate(2-) | intracellular | 2.7.7.24, 2.7.7.33 | Tlet_0303 or MetaCyc_GI64_307_MONOMER | -